petroselinate biosynthesis in an organism or community that the file does not name
Subsystem of filtered-Reactions.tbl (DriesClose/Validation-PaRMMoSaHN), a genome-scale metabolic model of an organism or community that the file does not name. It holds 19 reactions and 3 genes.

1. (3R)-3-Hydroxypalmitoyl-[acyl-carrier-protein]:NADP+ oxidoreductase, EC 1.1.1.100
   NADP + R-3-hydroxypalmitoyl-acyl-carrierprotein- <=> H+ + NADPH + 3-oxohexadecanoyl-acp  (cytosol)
   Genes: NOEMGP_14435
   KEGG R04543; MetaNetX MNXR94946

2. (3R)-3-Hydroxyhexanoyl-[acyl-carrier-protein]:NADP+ oxidoreductase, EC 1.1.1.100
   NADP + D-3-Hydroxyhexanoyl-[acp] <=> H+ + NADPH + 3-Oxohexanoyl-[acp]  (cytosol)
   Genes: NOEMGP_14435
   KEGG R04953; MetaNetX MNXR94952

3. (3R)-3-Hydroxybutanoyl-[acyl-carrier protein]:NADP+ oxidoreductase, EC 1.1.1.100
   NADP + (R)-3-Hydroxybutanoyl-[acyl-carrier protein] <=> H+ + NADPH + Acetoacetyl-ACP  (cytosol)
   Genes: NOEMGP_14435
   KEGG R04533; MetaNetX MNXR94951

4. (3R)-3-Hydroxydodecanoyl-[acyl-carrier-protein]:NADP+ oxidoreductase, EC 1.1.1.100
   NADP + D-3-Hydroxydodecanoyl-[acp] <=> H+ + NADPH + 3-oxododecanoyl-acp  (cytosol)
   Genes: NOEMGP_14435
   KEGG R04964; MetaNetX MNXR94942

5. (3R)-3-Hydroxyoctanoyl-[acyl-carrier-protein]:NADP+ oxidoreductase, EC 1.1.1.100
   NADP + (R)-3-Hydroxyoctanoyl-[acyl-carrier protein] <=> H+ + NADPH + 3-oxooctanoyl-acp  (cytosol)
   Genes: NOEMGP_14435
   KEGG R04536; MetaNetX MNXR94953

6. (3R)-3-Hydroxytetradecanoyl-[acyl-carrier-protein]:NADP+ oxidoreductase, EC 1.1.1.100
   NADP + HMA <=> H+ + NADPH + 3-oxotetradecanoyl-acp  (cytosol)
   Genes: NOEMGP_14435
   KEGG R04566; MetaNetX MNXR94944

7. Octanoyl-[acyl-carrier protein]:malonyl-[acyl-carrier-protein] C-acyltransferase (decarboxylating), EC 2.3.1.179, 2.3.1.41
   H+ + Octanoyl-ACP + Malonyl-acyl-carrierprotein- => CO2 + 3-oxodecanoyl-acp + ACP  (cytosol)
   Genes: NOEMGP_14415 or NOEMGP_14440
   KEGG R04960; MetaNetX MNXR109251

8. (3R)-3-Hydroxydecanoyl-[acyl-carrier-protein]:NADP+ oxidoreductase, EC 1.1.1.100
   H+ + NADPH + 3-oxodecanoyl-acp => NADP + (R)-3-Hydroxydecanoyl-[acyl-carrier protein]  (cytosol)
   Genes: NOEMGP_14435
   KEGG R04534; MetaNetX MNXR94941

9. Tetradecanoyl-[acyl-carrier protein]:malonyl-[acyl-carrier-protein] C-acyltransferase (decarboxylating), EC 2.3.1.179, 2.3.1.41
   H+ + Malonyl-acyl-carrierprotein- + Myristoyl-ACP => CO2 + 3-oxohexadecanoyl-acp + ACP  (cytosol)
   Genes: NOEMGP_14415 or NOEMGP_14440
   KEGG R04968; MetaNetX MNXR109257

10. dodecanoyl-[acyl-carrier-protein]:malonyl-[acyl-carrier-protein] C-acyltransferase (decarboxylating), EC 2.3.1.179, 2.3.1.41
   H+ + Malonyl-acyl-carrierprotein- + Dodecanoyl-ACP => CO2 + 3-oxotetradecanoyl-acp + ACP  (cytosol)
   Genes: NOEMGP_14415 or NOEMGP_14440
   KEGG R04726; MetaNetX MNXR109082

11. butyryl-[acyl-carrier protein]:malonyl-[acyl-carrier-protein] C-acyltransferase (decarboxylating), EC 2.3.1.179, 2.3.1.41
   H+ + Malonyl-acyl-carrierprotein- + Butyryl-ACP => CO2 + 3-Oxohexanoyl-[acp] + ACP  (cytosol)
   Genes: NOEMGP_14415 or NOEMGP_14440
   KEGG R04952; MetaNetX MNXR109245

12. Acyl-[acyl-carrier-protein]:malonyl-[acyl-carrier-protein] C-acyltransferase (decarboxylating), EC 2.3.1.179, 2.3.1.41
   H+ + Malonyl-acyl-carrierprotein- + Acetyl-ACP => CO2 + Acetoacetyl-ACP + ACP  (cytosol)
   Genes: NOEMGP_14415 or NOEMGP_14440
   KEGG R04355; MetaNetX MNXR100912

13. Decanoyl-[acyl-carrier protein]:malonyl-[acyl-carrier-protein] C-acyltransferase (decarboxylating), EC 2.3.1.179, 2.3.1.41
   H+ + Malonyl-acyl-carrierprotein- + Decanoyl-ACP => CO2 + 3-oxododecanoyl-acp + ACP  (cytosol)
   Genes: NOEMGP_14415 or NOEMGP_14440
   KEGG R04963; MetaNetX MNXR109254

14. hexanoyl-[acyl-carrier protein]:malonyl-[acyl-carrier-protein] C-acyltransferase (decarboxylating), EC 2.3.1.179, 2.3.1.41
   H+ + Malonyl-acyl-carrierprotein- + Hexanoyl-ACP => CO2 + 3-oxooctanoyl-acp + ACP  (cytosol)
   Genes: NOEMGP_14415 or NOEMGP_14440
   KEGG R04957; MetaNetX MNXR109248

15. 3-oxoacyl-[acyl-carrier-protein] reductase (n-C12:1), EC 1.1.1.100
   H+ + NADPH + 3-oxo-cis-dodec-5-enoyl-[acyl-carrier protein] <=> NADP + (R)-3-hydroxy-cis-dodec-5-enoyl-[acyl-carrier protein]  (cytosol)
   Genes: NOEMGP_14435

16. 3-oxoacyl-[acyl-carrier-protein] reductase (n-C14:1), EC 1.1.1.100
   H+ + NADPH + 3-oxo-cis-myristol-7-eoyl-[acyl-carrier protein] <=> NADP + (R)-3-hydroxy-cis-myristol-7-eoyl-[acyl-carrier protein]  (cytosol)
   Genes: NOEMGP_14435

17. 3-oxoacyl-[acyl-carrier-protein] reductase (n-C16:1), EC 1.1.1.100
   H+ + NADPH + 3-oxo-cis-palm-9-eoyl-[acyl-carrier protein] <=> NADP + (R)-3-hydroxy-cis-palm-9-eoyl-[acyl-carrier protein]  (cytosol)
   Genes: NOEMGP_14435

18. 3-oxoacyl-[acyl-carrier-protein] reductase (n-C18:0), EC 1.1.1.100
   H+ + NADPH + 3-Oxooctadecanoyl-[acyl-carrier protein] <=> NADP + R-3-Hydroxyoctadecanoyl-acyl-carrierprotein-  (cytosol)
   Genes: NOEMGP_14435

19. 3-oxoacyl-[acyl-carrier-protein] reductase (n-C18:1), EC 1.1.1.100
   H+ + NADPH + 3-oxo-cis-vacc-11-enoyl-[acyl-carrier protein] <=> NADP + (R)-3-hydroxy-cis-vacc-11-enoyl-[acyl-carrier protein]  (cytosol)
   Genes: NOEMGP_14435